One subsystem of AGORA2 Staphylococcus epidermidis VCU129, a genome-scale metabolic model of Staphylococcus epidermidis VCU129, version 2.01: 11 reactions and 9 genes.

1. L-alanine dehydrogenase, EC 1.4.1.1
   L-alanine + Water + Nicotinamide adenine dinucleotide → proton + Nicotinamide adenine dinucleotide - reduced + Ammonium + Pyruvate  (cytosol)
   Genes: 904345.3.2165.peg

2. ala-L[c]:3-oxopropanoate aminotransferase, EC 2.6.1.18
   2-methyl-3-oxopropanoate + L-alanine ⇌ (S)-3-aminoisobutyric acid + Pyruvate  (cytosol)
   Genes: WP_002491777.1

3. Alanine Racemase, EC 5.1.1.1
   L-alanine ⇌ D-alanine  (cytosol)
   Genes: 904345.3.806.peg

4. D-alanine--D-alanine ligase (EC 6.3.2.4)
   2 D-alanine + ATP → ADP + D-Alanyl-D-alanine + proton + hydrogenphosphate  (cytosol)

5. D-Aspartate:2-oxoglutarate aminotransferase
   4-hydroxy-2-oxoglutarate(2-) + D-aspartate ⇌ erythro-4-hydroxy-L-glutamate(1-) + Oxaloacetate  (cytosol)
   Genes: WP_002491777.1

6. Aspartate Transaminase, EC 2.6.1.1
   2-Oxoglutarate + L-aspartate ⇌ L-glutamate + Oxaloacetate  (cytosol)
   Genes: 904345.3.1528.peg

7. N-Acetyl-L-Aspartate Amidohydrolase, EC 3.5.1.15
   N-acetyl-L-aspartate(2-) + Water → Acetate + L-aspartate  (cytosol)
   Genes: SEVCU129_RS03585

8. Argininosuccinate Synthase, EC 6.3.4.5
   L-aspartate + ATP + L-citrulline → AMP + N(omega)-(L-Arginino)succinate + proton + Diphosphate  (cytosol)
   Genes: 904345.3.702_23.peg

9. Argininosuccinate Lyase, EC 4.3.2.1
   N(omega)-(L-Arginino)succinate ⇌ L-arginine + Fumarate  (cytosol)
   Genes: 904345.3.1553_25.peg or 904345.3.703_26.peg

10. Asparagine Synthase (Glutamine-Hydrolysing), EC 6.3.5.4
   L-aspartate + ATP + L-glutamine + Water → AMP + L-asparagine + L-glutamate + proton + Diphosphate  (cytosol)

11. L-Asparagine Amidohydrolase / Cyanoamino Acid Metabolism / Nitrogen Metabolism Ec:3.5.1.1 Ec:3.5.1.38
   L-asparagine + Water → L-aspartate + Ammonium  (cytosol)
   Genes: 904345.3.278_15.peg

Subsystem: Alanine and aspartate metabolism